Biosynthesis of secondary metabolites - Pasteurella multocida subsp. multocida 3480 (part 1 of 2)
KEGG pathway pul01110
Organism: Pasteurella multocida subsp. multocida 3480 (Prokaryotes > Bacteria > other Gammaproteobacteria > Pasteurella)
Genes are placed on KEGG's reference pathway by orthology. The organism may not use every step.
Class: Pathway map

## Valine/isoleucine biosynthesis, pyruvate => valine / 2-oxobutanoate => isoleucine (module M00019, complete in this genome)
1) Pyruvate <=> (S)-2-Acetolactate. (S)-2-Acetolactate + CO2 <=> 2 Pyruvate (R00226, EC 2.2.1.6). Catalysed by acetolactate synthase I/II/III large subunit: NT08PM_0388, NT08PM_1965; acetolactate synthase I/III small subunit: NT08PM_0389; acetolactate synthase II small subunit: NT08PM_1964.
2) (S)-2-Acetolactate <=> 3-Hydroxy-3-methyl-2-oxobutanoic acid (R05071, EC 1.1.1.86). Catalysed by ketol-acid reductoisomerase: NT08PM_2181.
3) 3-Hydroxy-3-methyl-2-oxobutanoic acid <=> (R)-2,3-Dihydroxy-3-methylbutanoate. (R)-2,3-Dihydroxy-3-methylbutanoate + NADP+ <=> 3-Hydroxy-3-methyl-2-oxobutanoic acid + NADPH + H+ (R04440, EC 1.1.1.86). Catalysed by ketol-acid reductoisomerase: NT08PM_2181.
- Alternative to steps 2-3: (S)-2-Acetolactate => (R)-2,3-Dihydroxy-3-methylbutanoate. (R)-2,3-Dihydroxy-3-methylbutanoate + NADP+ <=> (S)-2-Acetolactate + NADPH + H+ (R04439, EC 1.1.1.86). Catalysed by ketol-acid reductoisomerase: NT08PM_2181.
4) (R)-2,3-Dihydroxy-3-methylbutanoate <=> 3-Methyl-2-oxobutanoic acid. (R)-2,3-Dihydroxy-3-methylbutanoate <=> 3-Methyl-2-oxobutanoic acid + H2O (R04441, EC 4.2.1.9). Catalysed by dihydroxy-acid dehydratase: NT08PM_1962.
5) 3-Methyl-2-oxobutanoic acid <=> L-Valine. L-Valine + 2-Oxoglutarate <=> 3-Methyl-2-oxobutanoic acid + L-Glutamate (R01214, EC 2.6.1.42). Catalysed by branched-chain amino acid aminotransferase: NT08PM_0734.
6) New starting compound: 2-Oxobutanoate <=> (S)-2-Aceto-2-hydroxybutanoate. Pyruvate + 2-Oxobutanoate <=> (S)-2-Aceto-2-hydroxybutanoate + CO2 (R08648, EC 2.2.1.6). Catalysed by acetolactate synthase I/II/III large subunit: NT08PM_0388, NT08PM_1965; acetolactate synthase I/III small subunit: NT08PM_0389; acetolactate synthase II small subunit: NT08PM_1964.
7) (S)-2-Aceto-2-hydroxybutanoate <=> (R)-3-Hydroxy-3-methyl-2-oxopentanoate (R05069, EC 1.1.1.86). Catalysed by ketol-acid reductoisomerase: NT08PM_2181.
8) (R)-3-Hydroxy-3-methyl-2-oxopentanoate <=> (R)-2,3-Dihydroxy-3-methylpentanoate. (R)-2,3-Dihydroxy-3-methylpentanoate + NADP+ <=> (R)-3-Hydroxy-3-methyl-2-oxopentanoate + NADPH + H+ (R05068, EC 1.1.1.86). Catalysed by ketol-acid reductoisomerase: NT08PM_2181.
9) (R)-2,3-Dihydroxy-3-methylpentanoate <=> (S)-3-Methyl-2-oxopentanoic acid. (R)-2,3-Dihydroxy-3-methylpentanoate <=> (S)-3-Methyl-2-oxopentanoic acid + H2O (R05070, EC 4.2.1.9). Catalysed by dihydroxy-acid dehydratase: NT08PM_1962.
10) (S)-3-Methyl-2-oxopentanoic acid <=> L-Isoleucine. L-Isoleucine + 2-Oxoglutarate <=> (S)-3-Methyl-2-oxopentanoic acid + L-Glutamate (R02199, EC 2.6.1.42). Catalysed by branched-chain amino acid aminotransferase: NT08PM_0734.

## Histidine biosynthesis, PRPP => histidine (module M00026, complete in this genome)
1) 5-Phospho-alpha-D-ribose 1-diphosphate <=> 1-(5-Phospho-D-ribosyl)-ATP. 1-(5-Phospho-D-ribosyl)-ATP + Diphosphate <=> ATP + 5-Phospho-alpha-D-ribose 1-diphosphate (R01071, EC 2.4.2.17). Catalysed by ATP phosphoribosyltransferase: NT08PM_2272.
2) 1-(5-Phospho-D-ribosyl)-ATP <=> Phosphoribosyl-AMP. 1-(5-Phospho-D-ribosyl)-ATP + H2O <=> Phosphoribosyl-AMP + Diphosphate (R04035, EC 3.6.1.31). Catalysed by phosphoribosyl-AMP cyclohydrolase / phosphoribosyl-ATP pyrophosphohydrolase: NT08PM_2261.
3) Phosphoribosyl-AMP <=> 5-(5-Phospho-D-ribosylaminoformimino)-1-(5-phosphoribosyl)-imidazole-4-carboxamide. Phosphoribosyl-AMP + H2O <=> 5-(5-Phospho-D-ribosylaminoformimino)-1-(5-phosphoribosyl)-imidazole-4-carboxamide (R04037, EC 3.5.4.19). Catalysed by phosphoribosyl-AMP cyclohydrolase / phosphoribosyl-ATP pyrophosphohydrolase: NT08PM_2261.
4) 5-(5-Phospho-D-ribosylaminoformimino)-1-(5-phosphoribosyl)-imidazole-4-carboxamide <=> N-(5'-Phospho-D-1'-ribulosylformimino)-5-amino-1-(5''-phospho-D-ribosyl)-4-imidazolecarboxamide (R04640, EC 5.3.1.16). Catalysed by phosphoribosylformimino-5-aminoimidazole carboxamide ribotide isomerase: NT08PM_2263.
5) N-(5'-Phospho-D-1'-ribulosylformimino)-5-amino-1-(5''-phospho-D-ribosyl)-4-imidazolecarboxamide <=> D-erythro-1-(Imidazol-4-yl)glycerol 3-phosphate. N-(5'-Phospho-D-1'-ribulosylformimino)-5-amino-1-(5''-phospho-D-ribosyl)-4-imidazolecarboxamide + L-Glutamine <=> D-erythro-1-(Imidazol-4-yl)glycerol 3-phosphate + 1-(5'-Phosphoribosyl)-5-amino-4-imidazolecarboxamide + L-Glutamate (R04558, EC 4.3.2.10). Catalysed by imidazole glycerol-phosphate synthase subunit HisF: NT08PM_2262; imidazole glycerol-phosphate synthase subunit HisH: NT08PM_2264.
6) D-erythro-1-(Imidazol-4-yl)glycerol 3-phosphate <=> 3-(Imidazol-4-yl)-2-oxopropyl phosphate. D-erythro-1-(Imidazol-4-yl)glycerol 3-phosphate <=> 3-(Imidazol-4-yl)-2-oxopropyl phosphate + H2O (R03457, EC 4.2.1.19). Catalysed by imidazoleglycerol-phosphate dehydratase / histidinol-phosphatase: NT08PM_2266.
7) 3-(Imidazol-4-yl)-2-oxopropyl phosphate <=> L-Histidinol phosphate. L-Histidinol phosphate + 2-Oxoglutarate <=> 3-(Imidazol-4-yl)-2-oxopropyl phosphate + L-Glutamate (R03243, EC 2.6.1.9). Catalysed by histidinol-phosphate aminotransferase: NT08PM_0422, NT08PM_2267.
8) L-Histidinol phosphate <=> L-Histidinol. L-Histidinol phosphate + H2O <=> L-Histidinol + Orthophosphate (R03013, EC 3.1.3.15). Catalysed by imidazoleglycerol-phosphate dehydratase / histidinol-phosphatase: NT08PM_2266.
9) L-Histidinol <=> L-Histidinal. L-Histidinol + NAD+ <=> L-Histidinal + NADH + H+ (R03012, EC 1.1.1.23). Catalysed by histidinol dehydrogenase: NT08PM_2269.
10) L-Histidinal <=> L-Histidine. L-Histidinal + H2O + NAD+ <=> L-Histidine + NADH + H+ (R01163, EC 1.1.1.23). Catalysed by histidinol dehydrogenase: NT08PM_2269.

## Heme biosynthesis, plants and bacteria, glutamate => heme (module M00121, complete in this genome)
1) L-Glutamate <=> L-Glutamyl-tRNA(Glu). tRNA(Glu) + L-Glutamate + ATP <=> L-Glutamyl-tRNA(Glu) + Diphosphate + AMP (R05578, EC 6.1.1.17). Catalysed by glutamyl-tRNA synthetase: NT08PM_0046.
2) L-Glutamyl-tRNA(Glu) <=> (S)-4-Amino-5-oxopentanoate. L-Glutamyl-tRNA(Glu) + NADPH + H+ <=> (S)-4-Amino-5-oxopentanoate + tRNA(Glu) + NADP+ (R04109, EC 1.2.1.70). Catalysed by glutamyl-tRNA reductase: NT08PM_0585.
3) (S)-4-Amino-5-oxopentanoate <=> 5-Aminolevulinate. 5-Aminolevulinate <=> (S)-4-Amino-5-oxopentanoate (R02272, EC 5.4.3.8). Catalysed by glutamate-1-semialdehyde 2,1-aminomutase: NT08PM_0853.
4) 5-Aminolevulinate <=> Porphobilinogen. 2 5-Aminolevulinate <=> Porphobilinogen + 2 H2O (R00036, EC 4.2.1.24). Catalysed by porphobilinogen synthase: NT08PM_2029.
5) Porphobilinogen <=> Hydroxymethylbilane. 4 Porphobilinogen + H2O <=> Hydroxymethylbilane + 4 Ammonia (R00084, EC 2.5.1.61). Catalysed by hydroxymethylbilane synthase: NT08PM_1583.
6) Hydroxymethylbilane <=> Uroporphyrinogen III. Hydroxymethylbilane <=> Uroporphyrinogen III + H2O (R03165, EC 4.2.1.75). Catalysed by uroporphyrinogen-III synthase: NT08PM_1582.
7) Uroporphyrinogen III <=> Coproporphyrinogen III. Uroporphyrinogen III <=> Coproporphyrinogen III + 4 CO2 (R03197, EC 4.1.1.37). Catalysed by uroporphyrinogen decarboxylase: NT08PM_2088.
8) Coproporphyrinogen III <=> Protoporphyrinogen IX. Coproporphyrinogen III + 2 S-Adenosyl-L-methionine <=> Protoporphyrinogen IX + 2 CO2 + 2 L-Methionine + 2 5'-Deoxyadenosine (R06895, EC 1.3.98.3). Catalysed by oxygen-independent coproporphyrinogen III oxidase: NT08PM_1561.
9) Protoporphyrinogen IX <=> Protoporphyrin. Protoporphyrinogen IX + 3 Quinone <=> Protoporphyrin + 3 Hydroquinone (R09489, EC 1.3.5.3). Catalysed by menaquinone-dependent protoporphyrinogen oxidase: NT08PM_1818.
10) Protoporphyrin <=> Heme. Protoporphyrin + Fe2+ <=> Heme + 2 H+ (R00310, EC 4.98.1.1). Catalysed by protoporphyrin/coproporphyrin ferrochelatase: NT08PM_0474.

## Riboflavin biosynthesis, plants and bacteria, GTP => riboflavin/FMN/FAD (module M00125, complete in this genome)
1) GTP <=> 2,5-Diamino-6-(5-phospho-D-ribosylamino)pyrimidin-4(3H)-one. GTP + 4 H2O <=> Formate + 2,5-Diamino-6-(5-phospho-D-ribosylamino)pyrimidin-4(3H)-one + 2 Orthophosphate (R00425, EC 3.5.4.25). Catalysed by GTP cyclohydrolase II: NT08PM_0597.
2) 2,5-Diamino-6-(5-phospho-D-ribosylamino)pyrimidin-4(3H)-one <=> 5-Amino-6-(5'-phosphoribosylamino)uracil. 2,5-Diamino-6-(5-phospho-D-ribosylamino)pyrimidin-4(3H)-one + H2O <=> 5-Amino-6-(5'-phosphoribosylamino)uracil + Ammonia (R03459, EC 3.5.4.26). Catalysed by diaminohydroxyphosphoribosylaminopyrimidine deaminase / 5-amino-6-(5-phosphoribosylamino)uracil reductase: NT08PM_0520.
3) 5-Amino-6-(5'-phosphoribosylamino)uracil <=> 5-Amino-6-(5'-phospho-D-ribitylamino)uracil. 5-Amino-6-(5'-phospho-D-ribitylamino)uracil + NADP+ <=> 5-Amino-6-(5'-phosphoribosylamino)uracil + NADPH + H+ (R03458, EC 1.1.1.193). Catalysed by diaminohydroxyphosphoribosylaminopyrimidine deaminase / 5-amino-6-(5-phosphoribosylamino)uracil reductase: NT08PM_0520.
4) 5-Amino-6-(5'-phospho-D-ribitylamino)uracil <=> 5-Amino-6-(1-D-ribitylamino)uracil. 5-Amino-6-(5'-phospho-D-ribitylamino)uracil + H2O <=> 5-Amino-6-(1-D-ribitylamino)uracil + Orthophosphate (R07280, EC 3.1.3.104). Catalysed by FMN hydrolase / 5-amino-6-(5-phospho-D-ribitylamino)uracil phosphatase: NT08PM_2037.
5) New starting compound: D-Ribulose 5-phosphate <=> L-3,4-Dihydroxybutan-2-one 4-phosphate. D-Ribulose 5-phosphate <=> L-3,4-Dihydroxybutan-2-one 4-phosphate + Formate (R07281, EC 4.1.99.12). Catalysed by 3,4-dihydroxy 2-butanone 4-phosphate synthase: NT08PM_1698.
6) 5-Amino-6-(1-D-ribitylamino)uracil + L-3,4-Dihydroxybutan-2-one 4-phosphate <=> 6,7-Dimethyl-8-(D-ribityl)lumazine. 5-Amino-6-(1-D-ribitylamino)uracil + L-3,4-Dihydroxybutan-2-one 4-phosphate <=> 6,7-Dimethyl-8-(D-ribityl)lumazine + 2 H2O + Orthophosphate (R04457, EC 2.5.1.78). Catalysed by 6,7-dimethyl-8-ribityllumazine synthase: NT08PM_0540.
7) 6,7-Dimethyl-8-(D-ribityl)lumazine <=> Riboflavin. 2 6,7-Dimethyl-8-(D-ribityl)lumazine <=> Riboflavin + 5-Amino-6-(1-D-ribitylamino)uracil (R00066, EC 2.5.1.9). Catalysed by riboflavin synthase: NT08PM_0648.
8) Riboflavin <=> FMN. ATP + Riboflavin <=> ADP + FMN (R00549, EC 2.7.1.26). Catalysed by riboflavin kinase / FMN adenylyltransferase: NT08PM_1996.
9) FMN <=> FAD. ATP + FMN <=> Diphosphate + FAD (R00161, EC 2.7.7.2). Catalysed by riboflavin kinase / FMN adenylyltransferase: NT08PM_1996.

## Menaquinone biosynthesis, chorismate (+ polyprenyl-PP) => menaquinol (module M00116, complete in this genome)
1) Chorismate <=> Isochorismate (R01717, EC 5.4.4.2). Catalysed by menaquinone-specific isochorismate synthase: NT08PM_1340.
2) Isochorismate <=> 2-Succinyl-5-enolpyruvyl-6-hydroxy-3-cyclohexene-1-carboxylate. Isochorismate + 2-Oxoglutarate <=> 2-Succinyl-5-enolpyruvyl-6-hydroxy-3-cyclohexene-1-carboxylate + CO2 (R08165, EC 2.2.1.9). Catalysed by 2-succinyl-5-enolpyruvyl-6-hydroxy-3-cyclohexene-1-carboxylate synthase: NT08PM_1338.
3) 2-Succinyl-5-enolpyruvyl-6-hydroxy-3-cyclohexene-1-carboxylate <=> (1R,6R)-6-Hydroxy-2-succinylcyclohexa-2,4-diene-1-carboxylate. 2-Succinyl-5-enolpyruvyl-6-hydroxy-3-cyclohexene-1-carboxylate <=> (1R,6R)-6-Hydroxy-2-succinylcyclohexa-2,4-diene-1-carboxylate + Pyruvate (R08166, EC 4.2.99.20). Catalysed by 2-succinyl-6-hydroxy-2,4-cyclohexadiene-1-carboxylate synthase: NT08PM_1337.
4) (1R,6R)-6-Hydroxy-2-succinylcyclohexa-2,4-diene-1-carboxylate <=> 2-Succinylbenzoate. 2-Succinylbenzoate + H2O <=> (1R,6R)-6-Hydroxy-2-succinylcyclohexa-2,4-diene-1-carboxylate (R04031, EC 4.2.1.113). Catalysed by o-succinylbenzoate synthase: NT08PM_0126.
5) 2-Succinylbenzoate <=> 2-Succinylbenzoyl-CoA. ATP + 2-Succinylbenzoate + CoA <=> AMP + Diphosphate + 2-Succinylbenzoyl-CoA (R04030, EC 6.2.1.26). Catalysed by o-succinylbenzoate---CoA ligase: NT08PM_0959.
6) 2-Succinylbenzoyl-CoA <=> 1,4-Dihydroxy-2-naphthoyl-CoA. 2-Succinylbenzoyl-CoA <=> 1,4-Dihydroxy-2-naphthoyl-CoA + H2O (R07263, EC 4.1.3.36). Catalysed by naphthoate synthase: NT08PM_0124.
7) 1,4-Dihydroxy-2-naphthoyl-CoA <=> 1,4-Dihydroxy-2-naphthoate. 1,4-Dihydroxy-2-naphthoyl-CoA + H2O <=> 1,4-Dihydroxy-2-naphthoate + CoA (R07262, EC 3.1.2.28). Catalysed by 1,4-dihydroxy-2-naphthoyl-CoA hydrolase: NT08PM_0475.
8) 1,4-Dihydroxy-2-naphthoate + all-trans-Polyprenyl diphosphate <=> Demethylmenaquinol. all-trans-Polyprenyl diphosphate + 1,4-Dihydroxy-2-naphthoate <=> Demethylmenaquinol + Diphosphate + CO2 (R10757, EC 2.5.1.74). Catalysed by 1,4-dihydroxy-2-naphthoate polyprenyltransferase: NT08PM_2297.
9) Demethylmenaquinol <=> Menaquinol. Demethylmenaquinol + S-Adenosyl-L-methionine <=> Menaquinol + S-Adenosyl-L-homocysteine (R09736, EC 2.1.1.163). Catalysed by demethylmenaquinone methyltransferase / 2-methoxy-6-polyprenyl-1,4-benzoquinol methylase: NT08PM_2022.

## Ubiquinone biosynthesis, prokaryotes, chorismate (+ polyprenyl-PP) => ubiquinol (module M00117, complete in this genome)
1) Chorismate <=> 4-Hydroxybenzoate. 4-Hydroxybenzoate + Pyruvate <=> Chorismate (R01302, EC 4.1.3.40). Catalysed by chorismate lyase: NT08PM_0334.
2) 4-Hydroxybenzoate + all-trans-Polyprenyl diphosphate <=> 4-Hydroxy-3-polyprenylbenzoate. all-trans-Polyprenyl diphosphate + 4-Hydroxybenzoate <=> 4-Hydroxy-3-polyprenylbenzoate + Diphosphate (R05000, EC 2.5.1.39). Catalysed by 4-hydroxybenzoate polyprenyltransferase: NT08PM_1639.
3) 4-Hydroxy-3-polyprenylbenzoate <=> 2-Polyprenylphenol. 2-Polyprenylphenol + CO2 <=> 4-Hydroxy-3-polyprenylbenzoate (R04985, EC 4.1.1.98). Catalysed by 4-hydroxy-3-polyprenylbenzoate decarboxylase: NT08PM_1110; flavin prenyltransferase: NT08PM_0573.
4) 2-Polyprenylphenol <=> 2-Polyprenyl-6-hydroxyphenol. 2-Polyprenylphenol + NADPH + H+ + Oxygen <=> 2-Polyprenyl-6-hydroxyphenol + NADP+ + H2O (R08768, EC 1.14.13.240). Catalysed by 2-polyprenylphenol 6-hydroxylase: NT08PM_2072.
5) 2-Polyprenyl-6-hydroxyphenol <=> 2-Polyprenyl-6-methoxyphenol. 2-Polyprenyl-6-hydroxyphenol + S-Adenosyl-L-methionine <=> 2-Polyprenyl-6-methoxyphenol + S-Adenosyl-L-homocysteine (R08769, EC 2.1.1.222). Catalysed by 2-polyprenyl-6-hydroxyphenyl methylase / 3-demethylubiquinone-9 3-methyltransferase: NT08PM_0420.
6) 2-Polyprenyl-6-methoxyphenol <=> 2-Methoxy-6-all-trans-polyprenyl-1,4-benzoquinol. 2-Polyprenyl-6-methoxyphenol + Oxygen <=> 2-Methoxy-6-all-trans-polyprenyl-1,4-benzoquinol + H2O (R12658, EC 1.14.13.-). Catalysed by 2-octaprenyl-6-methoxyphenol hydroxylase: NT08PM_2071.
7) 2-Methoxy-6-all-trans-polyprenyl-1,4-benzoquinol <=> 5-Methoxy-2-methyl-3-(all-trans-polyprenyl)benzene-1,4-diol. S-Adenosyl-L-methionine + 2-Methoxy-6-all-trans-polyprenyl-1,4-benzoquinol <=> S-Adenosyl-L-homocysteine + 5-Methoxy-2-methyl-3-(all-trans-polyprenyl)benzene-1,4-diol (R09737, EC 2.1.1.201). Catalysed by demethylmenaquinone methyltransferase / 2-methoxy-6-polyprenyl-1,4-benzoquinol methylase: NT08PM_2022.
8) 5-Methoxy-2-methyl-3-(all-trans-polyprenyl)benzene-1,4-diol <=> 3-Demethylubiquinol. 5-Methoxy-2-methyl-3-(all-trans-polyprenyl)benzene-1,4-diol + Reduced acceptor + Oxygen <=> 3-Demethylubiquinol + Acceptor + H2O (R12067, EC 1.14.99.60). Catalysed by 3-demethoxyubiquinol 3-hydroxylase: NT08PM_0225.
9) 3-Demethylubiquinol <=> Ubiquinol. S-Adenosyl-L-methionine + 3-Demethylubiquinol <=> S-Adenosyl-L-homocysteine + Ubiquinol (R12657, EC 2.1.1.64). Catalysed by 2-polyprenyl-6-hydroxyphenyl methylase / 3-demethylubiquinone-9 3-methyltransferase: NT08PM_0420.

## Shikimate pathway, phosphoenolpyruvate + erythrose-4P => chorismate (module M00022, complete in this genome)
1) Phosphoenolpyruvate + D-Erythrose 4-phosphate <=> 2-Dehydro-3-deoxy-D-arabino-heptonate 7-phosphate. Phosphoenolpyruvate + D-Erythrose 4-phosphate + H2O <=> 2-Dehydro-3-deoxy-D-arabino-heptonate 7-phosphate + Orthophosphate (R01826, EC 2.5.1.54). Catalysed by 3-deoxy-7-phosphoheptulonate synthase: NT08PM_0610, NT08PM_0737.
2) 2-Dehydro-3-deoxy-D-arabino-heptonate 7-phosphate <=> 3-Dehydroquinate. 2-Dehydro-3-deoxy-D-arabino-heptonate 7-phosphate <=> 3-Dehydroquinate + Orthophosphate (R03083, EC 4.2.3.4). Catalysed by 3-dehydroquinate synthase: NT08PM_2244.
3) 3-Dehydroquinate <=> 3-Dehydroshikimate. 3-Dehydroquinate <=> 3-Dehydroshikimate + H2O (R03084, EC 4.2.1.10). Catalysed by 3-dehydroquinate dehydratase II: NT08PM_0127.
4) 3-Dehydroshikimate <=> Shikimate. Shikimate + NADP+ <=> 3-Dehydroshikimate + NADPH + H+ (R02413, EC 1.1.1.25). Catalysed by shikimate dehydrogenase: NT08PM_2194.
5) Shikimate <=> Shikimate 3-phosphate. ATP + Shikimate <=> ADP + Shikimate 3-phosphate (R02412, EC 2.7.1.71). Catalysed by shikimate kinase: NT08PM_2243.
6) Shikimate 3-phosphate <=> 5-O-(1-Carboxyvinyl)-3-phosphoshikimate. Phosphoenolpyruvate + Shikimate 3-phosphate <=> Orthophosphate + 5-O-(1-Carboxyvinyl)-3-phosphoshikimate (R03460, EC 2.5.1.19). Catalysed by 3-phosphoshikimate 1-carboxyvinyltransferase: NT08PM_0421.
7) 5-O-(1-Carboxyvinyl)-3-phosphoshikimate <=> Chorismate. 5-O-(1-Carboxyvinyl)-3-phosphoshikimate <=> Chorismate + Orthophosphate (R01714, EC 4.2.3.5). Catalysed by chorismate synthase: NT08PM_0957.

## Tryptophan biosynthesis, chorismate => tryptophan (module M00023, complete in this genome)
1) Chorismate <=> Anthranilate. Chorismate + Ammonia <=> Anthranilate + Pyruvate + H2O (R00985, EC 4.1.3.27). Catalysed by anthranilate synthase component I: NT08PM_0715; anthranilate synthase component II: NT08PM_0717. Alternatively: Chorismate + L-Glutamine <=> Anthranilate + Pyruvate + L-Glutamate (R00986, EC 4.1.3.27). Catalysed by anthranilate synthase component I: NT08PM_0715; anthranilate synthase component II: NT08PM_0717.
2) Anthranilate <=> N-(5-Phospho-D-ribosyl)anthranilate. N-(5-Phospho-D-ribosyl)anthranilate + Diphosphate <=> Anthranilate + 5-Phospho-alpha-D-ribose 1-diphosphate (R01073, EC 2.4.2.18). Catalysed by anthranilate phosphoribosyltransferase: NT08PM_0719.
3) N-(5-Phospho-D-ribosyl)anthranilate <=> 1-(2-Carboxyphenylamino)-1-deoxy-D-ribulose 5-phosphate (R03509, EC 5.3.1.24). Catalysed by indole-3-glycerol phosphate synthase / phosphoribosylanthranilate isomerase: NT08PM_0720.
4) 1-(2-Carboxyphenylamino)-1-deoxy-D-ribulose 5-phosphate <=> Indoleglycerol phosphate. 1-(2-Carboxyphenylamino)-1-deoxy-D-ribulose 5-phosphate <=> Indoleglycerol phosphate + CO2 + H2O (R03508, EC 4.1.1.48). Catalysed by indole-3-glycerol phosphate synthase / phosphoribosylanthranilate isomerase: NT08PM_0720.
5) Indoleglycerol phosphate <=> L-Tryptophan. L-Serine + Indoleglycerol phosphate <=> L-Tryptophan + D-Glyceraldehyde 3-phosphate + H2O (R02722, EC 4.2.1.20). Catalysed by tryptophan synthase alpha chain: NT08PM_0723; tryptophan synthase beta chain: NT08PM_0722.

## Threonine biosynthesis, aspartate => homoserine => threonine (module M00018, complete in this genome)
1) L-Aspartate <=> 4-Phospho-L-aspartate. ATP + L-Aspartate <=> ADP + 4-Phospho-L-aspartate (R00480, EC 2.7.2.4). Catalysed by aspartate kinase: NT08PM_0313; bifunctional aspartokinase / homoserine dehydrogenase 1: NT08PM_1223.
2) 4-Phospho-L-aspartate <=> L-Aspartate 4-semialdehyde. L-Aspartate 4-semialdehyde + Orthophosphate + NADP+ <=> 4-Phospho-L-aspartate + NADPH + H+ (R02291, EC 1.2.1.11). Catalysed by aspartate-semialdehyde dehydrogenase: NT08PM_1969.
3) L-Aspartate 4-semialdehyde <=> L-Homoserine. L-Homoserine + NAD+ <=> L-Aspartate 4-semialdehyde + NADH + H+ (R01773, EC 1.1.1.3). Catalysed by bifunctional aspartokinase / homoserine dehydrogenase 1: NT08PM_1223. Alternatively: L-Homoserine + NADP+ <=> L-Aspartate 4-semialdehyde + NADPH + H+ (R01775, EC 1.1.1.3). Catalysed by bifunctional aspartokinase / homoserine dehydrogenase 1: NT08PM_1223.
4) L-Homoserine <=> O-Phospho-L-homoserine. ATP + L-Homoserine <=> ADP + O-Phospho-L-homoserine (R01771, EC 2.7.1.39). Catalysed by homoserine kinase: NT08PM_1222.
5) O-Phospho-L-homoserine <=> L-Threonine. O-Phospho-L-homoserine + H2O <=> L-Threonine + Orthophosphate (R01466, EC 4.2.3.1). Catalysed by threonine synthase: NT08PM_1221.

## Leucine biosynthesis, 2-oxoisovalerate => 2-oxoisocaproate (module M00432, complete in this genome)
1) 3-Methyl-2-oxobutanoic acid + Acetyl-CoA <=> alpha-Isopropylmalate. alpha-Isopropylmalate + CoA <=> Acetyl-CoA + 3-Methyl-2-oxobutanoic acid + H2O (R01213, EC 2.3.3.13). Catalysed by 2-isopropylmalate synthase: NT08PM_1445.
2) alpha-Isopropylmalate <=> (2R,3S)-3-Isopropylmalate. alpha-Isopropylmalate <=> 2-Isopropylmaleate + H2O (R03968, EC 4.2.1.33). Catalysed by 3-isopropylmalate/(R)-2-methylmalate dehydratase large subunit: NT08PM_1447; 3-isopropylmalate/(R)-2-methylmalate dehydratase small subunit: NT08PM_1448. Then: (2R,3S)-3-Isopropylmalate <=> 2-Isopropylmaleate + H2O (R04001, EC 4.2.1.33). Catalysed by 3-isopropylmalate/(R)-2-methylmalate dehydratase large subunit: NT08PM_1447; 3-isopropylmalate/(R)-2-methylmalate dehydratase small subunit: NT08PM_1448.
3) (2R,3S)-3-Isopropylmalate => 4-Methyl-2-oxopentanoate. (2R,3S)-3-Isopropylmalate + NAD+ <=> (2S)-2-Isopropyl-3-oxosuccinate + NADH + H+ (R04426, EC 1.1.1.85). Catalysed by 3-isopropylmalate dehydrogenase: NT08PM_1446. Then: 4-Methyl-2-oxopentanoate + CO2 <=> (2S)-2-Isopropyl-3-oxosuccinate (R01652). Non-enzymatic.

## Cysteine biosynthesis, serine => cysteine (module M00021, complete in this genome)
1) L-Serine <=> O-Acetyl-L-serine. L-Serine + Acetyl-CoA <=> O-Acetyl-L-serine + CoA (R00586, EC 2.3.1.30). Catalysed by serine O-acetyltransferase: NT08PM_1744.
2) O-Acetyl-L-serine + Hydrogen sulfide <=> L-Cysteine. O-Acetyl-L-serine + Hydrogen sulfide <=> L-Cysteine + Acetate (R00897, EC 2.5.1.47). Catalysed by cysteine synthase: NT08PM_2030.

## C5 isoprenoid biosynthesis, non-mevalonate pathway (module M00096, partly present)
1) D-Glyceraldehyde 3-phosphate + Pyruvate <=> 1-Deoxy-D-xylulose 5-phosphate. Pyruvate + D-Glyceraldehyde 3-phosphate <=> 1-Deoxy-D-xylulose 5-phosphate + CO2 (R05636, EC 2.2.1.7). Catalysed by 1-deoxy-D-xylulose-5-phosphate synthase: NT08PM_0771.
2) 1-Deoxy-D-xylulose 5-phosphate <=> 2-C-Methyl-D-erythritol 4-phosphate. 2-C-Methyl-D-erythritol 4-phosphate + NADP+ <=> 1-Deoxy-D-xylulose 5-phosphate + NADPH + H+ (R05688, EC 1.1.1.267). Catalysed by 1-deoxy-D-xylulose-5-phosphate reductoisomerase: NT08PM_1421.
3) 2-C-Methyl-D-erythritol 4-phosphate <=> 4-(Cytidine 5'-diphospho)-2-C-methyl-D-erythritol. 2-C-Methyl-D-erythritol 4-phosphate + CTP <=> 4-(Cytidine 5'-diphospho)-2-C-methyl-D-erythritol + Diphosphate (R05633, EC 2.7.7.60). Catalysed by 2-C-methyl-D-erythritol 4-phosphate cytidylyltransferase: NT08PM_1944.
4) 4-(Cytidine 5'-diphospho)-2-C-methyl-D-erythritol <=> 2-Phospho-4-(cytidine 5'-diphospho)-2-C-methyl-D-erythritol. 4-(Cytidine 5'-diphospho)-2-C-methyl-D-erythritol + ATP <=> 2-Phospho-4-(cytidine 5'-diphospho)-2-C-methyl-D-erythritol + ADP (R05634, EC 2.7.1.148). Catalysed by 4-diphosphocytidyl-2-C-methyl-D-erythritol kinase: NT08PM_1081.
5) 2-Phospho-4-(cytidine 5'-diphospho)-2-C-methyl-D-erythritol <=> 2-C-Methyl-D-erythritol 2,4-cyclodiphosphate. 2-Phospho-4-(cytidine 5'-diphospho)-2-C-methyl-D-erythritol <=> 2-C-Methyl-D-erythritol 2,4-cyclodiphosphate + CMP (R05637, EC 4.6.1.12). Catalysed by 2-C-methyl-D-erythritol 2,4-cyclodiphosphate synthase: NT08PM_1945.
6) 2-C-Methyl-D-erythritol 2,4-cyclodiphosphate <=> 1-Hydroxy-2-methyl-2-butenyl 4-diphosphate. 2-C-Methyl-D-erythritol 2,4-cyclodiphosphate + 2 Reduced ferredoxin <=> 1-Hydroxy-2-methyl-2-butenyl 4-diphosphate + H2O + 2 Oxidized ferredoxin (R08689, EC 1.17.7.1). Catalysed by (E)-4-hydroxy-3-methylbut-2-enyl-diphosphate synthase: NT08PM_1398. Alternatively: 1-Hydroxy-2-methyl-2-butenyl 4-diphosphate + H2O + Oxidized flavodoxin <=> 2-C-Methyl-D-erythritol 2,4-cyclodiphosphate + Reduced flavodoxin (R10859, EC 1.17.7.3). Catalysed by (E)-4-hydroxy-3-methylbut-2-enyl-diphosphate synthase: NT08PM_1398.
7) 1-Hydroxy-2-methyl-2-butenyl 4-diphosphate <=> Isopentenyl diphosphate. 1-Hydroxy-2-methyl-2-butenyl 4-diphosphate + 2 Reduced ferredoxin + 2 H+ <=> Isopentenyl diphosphate + 2 Oxidized ferredoxin + H2O (R05884, EC 1.17.7.4). Catalysed by 4-hydroxy-3-methylbut-2-en-1-yl diphosphate reductase: NT08PM_1999.
8) Isopentenyl diphosphate <=> Dimethylallyl diphosphate. Reaction R01123. No gene is listed for this step.

## Lysine biosynthesis, DAP aminotransferase pathway, aspartate => lysine (module M00527, partly present)
1) L-Aspartate <=> 4-Phospho-L-aspartate. Reaction R00480 (NT08PM_0313, NT08PM_1223), as in step 1 of module M00018.
2) 4-Phospho-L-aspartate <=> L-Aspartate 4-semialdehyde. Reaction R02291 (NT08PM_1969), as in step 2 of module M00018.
3) L-Aspartate 4-semialdehyde <=> (2S,4S)-4-Hydroxy-2,3,4,5-tetrahydrodipicolinate. L-Aspartate 4-semialdehyde + Pyruvate <=> (2S,4S)-4-Hydroxy-2,3,4,5-tetrahydrodipicolinate + H2O (R10147, EC 4.3.3.7). Catalysed by 4-hydroxy-tetrahydrodipicolinate synthase: NT08PM_0174.
4) (2S,4S)-4-Hydroxy-2,3,4,5-tetrahydrodipicolinate <=> 2,3,4,5-Tetrahydrodipicolinate. 2,3,4,5-Tetrahydrodipicolinate + NAD+ + H2O <=> (2S,4S)-4-Hydroxy-2,3,4,5-tetrahydrodipicolinate + NADH + H+ (R04198, EC 1.17.1.8). Catalysed by 4-hydroxy-tetrahydrodipicolinate reductase: NT08PM_0545. Alternatively: 2,3,4,5-Tetrahydrodipicolinate + NADP+ + H2O <=> (2S,4S)-4-Hydroxy-2,3,4,5-tetrahydrodipicolinate + NADPH + H+ (R04199, EC 1.17.1.8). Catalysed by 4-hydroxy-tetrahydrodipicolinate reductase: NT08PM_0545.
5) 2,3,4,5-Tetrahydrodipicolinate <=> LL-2,6-Diaminoheptanedioate. Reaction R07613. No gene is listed for this step.
6) LL-2,6-Diaminoheptanedioate <=> meso-2,6-Diaminoheptanedioate (R02735, EC 5.1.1.7). Catalysed by diaminopimelate epimerase: NT08PM_2040.
7) meso-2,6-Diaminoheptanedioate <=> L-Lysine. meso-2,6-Diaminoheptanedioate <=> L-Lysine + CO2 (R00451, EC 4.1.1.20). Catalysed by diaminopimelate decarboxylase: NT08PM_1737.

## Ornithine-ammonia cycle (module M00978, partly present)
1) Ammonia <=> L-Glutamine. ATP + L-Glutamate + Ammonia <=> ADP + Orthophosphate + L-Glutamine (R00253, EC 6.3.1.2). Catalysed by glutamine synthetase: NT08PM_2292.
2) L-Glutamine <=> Carbamoyl phosphate. 2 ATP + L-Glutamine + HCO3- + H2O <=> 2 ADP + Orthophosphate + L-Glutamate + Carbamoyl phosphate (R00575, EC 6.3.5.5). Catalysed by carbamoyl-phosphate synthase large subunit: NT08PM_1831; carbamoyl-phosphate synthase small subunit: NT08PM_1828.
3) Carbamoyl phosphate <=> L-Citrulline. Carbamoyl phosphate + L-Ornithine <=> Orthophosphate + L-Citrulline (R01398, EC 2.1.3.3). Catalysed by ornithine carbamoyltransferase: NT08PM_0456.
4) L-Citrulline <=> N-(L-Arginino)succinate. ATP + L-Citrulline + L-Aspartate <=> AMP + Diphosphate + N-(L-Arginino)succinate (R01954, EC 6.3.4.5). Catalysed by argininosuccinate synthase: NT08PM_0451.
5) N-(L-Arginino)succinate <=> L-Arginine. N-(L-Arginino)succinate <=> Fumarate + L-Arginine (R01086, EC 4.3.2.1). Catalysed by argininosuccinate lyase: NT08PM_0037.
6) L-Arginine <=> CO2 + Ammonia. Reaction R13308. No gene is listed for this step.

## Glyoxylate cycle (module M00012, partly present)
1) Acetyl-CoA + Oxaloacetate <=> Citrate. Citrate + CoA <=> Acetyl-CoA + H2O + Oxaloacetate (R00351, EC 2.3.3.1). Catalysed by citrate synthase: NT08PM_1049.
2) Citrate <=> cis-Aconitate. Citrate <=> cis-Aconitate + H2O (R01325, EC 4.2.1.3). Catalysed by aconitate hydratase 2 / 2-methylisocitrate dehydratase: NT08PM_1128.
3) cis-Aconitate <=> Isocitrate. Isocitrate <=> cis-Aconitate + H2O (R01900, EC 4.2.1.3). Catalysed by aconitate hydratase 2 / 2-methylisocitrate dehydratase: NT08PM_1128.
4) Isocitrate <=> Glyoxylate. Reaction R00479. No gene is listed for this step.
5) Acetyl-CoA + Glyoxylate => (S)-Malate. Reaction R00472 or R00473 then R10612. No gene is listed for this step.
6) (S)-Malate <=> Oxaloacetate. (S)-Malate + NAD+ <=> Oxaloacetate + NADH + H+ (R00342, EC 1.1.1.37). Catalysed by malate dehydrogenase: NT08PM_0750.

## Phenylalanine biosynthesis, chorismate => phenylpyruvate => phenylalanine (module M00024, partly present)
1) Chorismate <=> Prephenate (R01715, EC 5.4.99.5). Catalysed by chorismate mutase / prephenate dehydratase: NT08PM_1184; chorismate mutase / prephenate dehydrogenase: NT08PM_0611.
2) Prephenate <=> Phenylpyruvate. Prephenate <=> Phenylpyruvate + H2O + CO2 (R01373, EC 4.2.1.51). Catalysed by chorismate mutase / prephenate dehydratase: NT08PM_1184.
3) Phenylpyruvate <=> L-Phenylalanine. L-Phenylalanine + 2-Oxoglutarate <=> Phenylpyruvate + L-Glutamate (R00694, EC 2.6.1.1, 2.6.1.9). Catalysed by aspartate aminotransferase: NT08PM_0677; histidinol-phosphate aminotransferase: NT08PM_0422, NT08PM_2267.

## Trehalose biosynthesis, D-glucose-1P => trehalose (module M00565, partly present)
1) D-Glucose 1-phosphate <=> ADP-glucose. ATP + D-Glucose 1-phosphate <=> Diphosphate + ADP-glucose (R00948, EC 2.7.7.27). Catalysed by glucose-1-phosphate adenylyltransferase: NT08PM_0757.
2) ADP-glucose <=> Amylose. ADP-glucose + Amylose <=> ADP + Amylose (R02421, EC 2.4.1.21). Catalysed by starch synthase: NT08PM_0756.
3) Amylose <=> Starch (R02110, EC 2.4.1.18). Catalysed by 1,4-alpha-glucan branching enzyme: NT08PM_0759.
4) Starch <=> Maltodextrin. Reaction R11261. No gene is listed for this step.
5) Maltodextrin <=> 1-alpha-D-[(1->4)-alpha-D-Glucosyl](n-1)-alpha-D-glucopyranoside. Reaction R01824. No gene is listed for this step.
6) 1-alpha-D-[(1->4)-alpha-D-Glucosyl](n-1)-alpha-D-glucopyranoside <=> alpha,alpha-Trehalose. Reaction R11256. No gene is listed for this step.

## C10-C20 isoprenoid biosynthesis, bacteria (module M00364, partly present)
1) Dimethylallyl diphosphate + Isopentenyl diphosphate <=> Geranyl diphosphate. Dimethylallyl diphosphate + Isopentenyl diphosphate <=> Diphosphate + Geranyl diphosphate (R01658, EC 2.5.1.1). Catalysed by farnesyl diphosphate synthase: NT08PM_0770.
2) Geranyl diphosphate + Isopentenyl diphosphate <=> trans,trans-Farnesyl diphosphate. Geranyl diphosphate + Isopentenyl diphosphate <=> Diphosphate + trans,trans-Farnesyl diphosphate (R02003, EC 2.5.1.10). Catalysed by farnesyl diphosphate synthase: NT08PM_0770.
3) trans,trans-Farnesyl diphosphate + Isopentenyl diphosphate <=> Geranylgeranyl diphosphate. Reaction R02061. No gene is listed for this step.

## Further reactions
- trans-Anhydromevalonate 5-phosphate <=> Isopentenyl phosphate. trans-Anhydromevalonate 5-phosphate <=> Isopentenyl phosphate + CO2 (R12895, EC 4.1.1.126). Catalysed by flavin prenyltransferase: NT08PM_0573.
- 2-Phosphoglycolate <=> Glycolate. 2-Phosphoglycolate + H2O <=> Glycolate + Orthophosphate (R01334, EC 3.1.3.18). Catalysed by phosphoglycolate phosphatase: NT08PM_1957.
- Hydrogen peroxide <=> Oxygen. 2 Hydrogen peroxide <=> Oxygen + 2 H2O (R00009, EC 1.11.1.6). Catalysed by catalase: NT08PM_1361.
- Glycine <=> L-Serine. 5,10-Methylenetetrahydrofolate + Glycine + H2O <=> Tetrahydrofolate + L-Serine (R00945, EC 2.1.2.1). Catalysed by glycine hydroxymethyltransferase: NT08PM_1102.
- Hydroxypyruvate <=> D-Glycerate. D-Glycerate + NAD+ <=> Hydroxypyruvate + NADH + H+ (R01388, EC 1.1.1.29). Catalysed by glycerate dehydrogenase: NT08PM_0741.
- Glycine <=> Ammonia. Glycine + Tetrahydrofolate + NAD+ <=> 5,10-Methylenetetrahydrofolate + Ammonia + CO2 + NADH + H+ (R01221, EC 1.4.1.27). Catalysed by dihydrolipoyl dehydrogenase: NT08PM_0365.
- D-Fructose 6-phosphate <=> D-Mannose 6-phosphate. D-Mannose 6-phosphate <=> D-Fructose 6-phosphate (R00772, EC 5.3.1.8). Catalysed by mannose-6-phosphate isomerase: NT08PM_0431.
- D-Mannose 6-phosphate <=> D-Mannose 1-phosphate (R01818, EC 5.4.2.8). Catalysed by phosphomannomutase: NT08PM_0146.
- Uroporphyrinogen III <=> Precorrin 2. 2 S-Adenosyl-L-methionine + Uroporphyrinogen III <=> 2 S-Adenosyl-L-homocysteine + Precorrin 2 (R03194, EC 2.1.1.107). Catalysed by uroporphyrin-III C-methyltransferase: NT08PM_1581.
- Anthraniloyl-CoA <=> 2-Methylquinolin-4-ol. Anthraniloyl-CoA + 2 Malonyl-CoA <=> 2-Methylquinolin-4-ol + 3 CO2 + 3 CoA (R12049, EC 2.3.1.-). Catalysed by acyl carrier protein: NT08PM_1478.
- Indoleglycerol phosphate <=> Indole. Indoleglycerol phosphate <=> Indole + D-Glyceraldehyde 3-phosphate (R02340, EC 4.2.1.20). Catalysed by tryptophan synthase alpha chain: NT08PM_0723; tryptophan synthase beta chain: NT08PM_0722.
